AGORA2 Helicobacter pylori HP250BSi: Citric acid cycle
Organism: Helicobacter pylori HP250BSi
15 reactions and 17 genes.
Reactions are grouped by the subsystem they have in other AGORA2 strains.

reaction | equation | compartment | EC | gene rule | PMID
aconitase (half-reaction A, Citrate hydro-lyase) | Citrate <=> cis-Aconitate + H2O | cytoplasm | 4.2.1.3 | HMPREF1447_RS03275 | -
aconitase (half-reaction B, Isocitrate hydro-lyase) | cis-Aconitate + H2O <=> Isocitrate | cytoplasm | 4.2.1.3 | HMPREF1447_RS03275 | -
Isocitrate Dehydrogenase (NADP) | Isocitrate + NADP+ => 2-Oxoglutarate + CO2 + NADPH | cytoplasm | 1.1.1.42 | 1159075.3.1253_7.peg | -
2-oxoglutarate synthase (rev) | CO2 + Reduced ferredoxin + Succinyl-CoA <=> 2-Oxoglutarate + CoA + Oxidized ferredoxin + H+ | cytoplasm | 1.2.7.3 | 1159075.3.870_15.peg or 1159075.3.871_14.peg or 1159075.3.872_16.peg | -
Oxaloacetate synthase, reversible | Citrate + CoA + H+ <=> Acetyl-CoA + H2O + Oxaloacetate | cytoplasm | 2.3.3.1, 2.3.3.3, 4.1.3.7 | 1159075.3.1254.peg | -
(S)-Malate:FAD oxidoreductase | FAD + L-malate <=> FADH2 + Oxaloacetate | cytoplasm | 1.1.5.4 | WP_000061426.1 or HMPREF1447_RS01300 | -
ITP oxaloacetate carboxy lyase adding ITP phosphoenolpyruvate forming, irreversible | ITP(3-) + Oxaloacetate => CO2 + IDP(3-) + Phosphoenolpyruvate | cytoplasm | - | HMPREF1447_RS04365 or WP_001949829.1 | -
succinate dehyrdogenase | FADH2 + Ubiquinone-8 <=> FAD + Ubiquinol-8 | cytoplasm | 1.3.99.1 | HMPREF1447_RS02280 and HMPREF1447_RS02285 | -
fumarate reductase | Fumarate + Menaquinol 8 => Menaquinone 8 + Succinate | cytoplasm | 1.3.99.1 | 1159075.3.1383_25.peg or 1159075.3.1384_22.peg | -
Malate dehydrogenase (menaquinone 8 as acceptor) | L-malate + Menaquinone 8 => Menaquinol 8 + Oxaloacetate | cytoplasm | 1.1.5.4 | 1159075.3.1190_40.peg | -
succinate dehydrogenase | FAD + Succinate <=> FADH2 + Fumarate | cytoplasm | 1.3.5.2 | (HMPREF1447_RS02285 and HMPREF1447_RS02280 and unknown gene) or WP_001949760.1 | -
fumarate reductase | 2-Demethylmenaquinol 8 + Fumarate => 2-Demethylmenaquinone 8 + Succinate | cytoplasm | 1.3.99.1 | 1159075.3.1383_25.peg or 1159075.3.1384_22.peg | -
fumarate reductase | Fumarate + Ubiquinol-8 => Ubiquinone-8 + Succinate | cytoplasm | 1.3.99.1 | - | -
Fumarase | Fumarate + H2O <=> L-malate | cytoplasm | 4.2.1.2 | 1159075.3.1543_36.peg | -
Malate dehydrogenase (ubiquinone 8 as acceptor) | L-malate + Ubiquinone-8 => Oxaloacetate + Ubiquinol-8 | cytoplasm | 1.1.5.4 | 1159075.3.1190_40.peg | -